One subsystem of AGORA2 Escherichia coli DEC14B, a genome-scale metabolic model of Escherichia coli DEC14B, version 2.01: 4 reactions and 2 genes.

1. Coniferyl aldehyde:NADP oxidoreductase
   Coniferaldehyde + H2O + NADP+ ⇌ Ferulate + 2 H+ + NADPH  (cytosol)
   Genes: WP_000173200.1 or BE76_RS16120

2. Coniferyl aldehyde:NAD oxidoreductase
   Coniferaldehyde + H2O + NAD+ ⇌ Ferulate + 2 H+ + NADH  (cytosol)
   Genes: WP_000173200.1 or BE76_RS16120

3. sinapoyl aldehyde:NADP oxidoreductase
   H2O + NADP+ + Sinapaldehyde ⇌ 2 H+ + NADPH + Sinapate  (cytosol)
   Genes: BE76_RS16120 or WP_000173200.1

4. sinapoyl aldehyde:NAD oxidoreductase
   H2O + NAD+ + Sinapaldehyde ⇌ 2 H+ + NADH + Sinapate  (cytosol)
   Genes: WP_000173200.1 or BE76_RS16120

Genes: WP_000173200.1, BE76_RS16120

Subsystem: Phenylpropanoid biosynthesis